Fluorobenzoate degradation in Escherichia coli 8 0566
Subsystem of AGORA2 Escherichia coli 8 0566, a genome-scale metabolic model of Escherichia coli 8 0566, version 2.01. It holds 3 reactions and 1 gene.

1. 3-fluorocyclohexadiene-cis,cis-1,2-diol-1-carboxylate:NAD+oxidoreductase (decarboxylating) (3FCHDCOR)
   3-Fluorocyclohexadiene-cis,cis-1,2-diol-1-carboxylate + Nicotinamide adenine dinucleotide => 3-Fluorocatechol + Carbon dioxide + Nicotinamide adenine dinucleotide - reduced  (cytosol)
   Genes: WP_000347651.1

2. 4-fluorocyclohexadiene-cis,cis-1,2-diol-1-carboxylate:NAD+oxidoreductase (decarboxylating) (4FCHDCOR)
   4-Fluorocyclohexadiene-cis,cis-1,2-diol-1-carboxylate + Nicotinamide adenine dinucleotide <=> 4-Fluorocatechol + Carbon dioxide + Nicotinamide adenine dinucleotide - reduced  (cytosol)
   Genes: WP_000347651.1

3. 5-Fluorocyclohexadiene-cis,cis-1,2-diol-1-carboxylate:NAD+oxidoreductase (decarboxylating) (5FCHDCOR)
   5-Fluorocyclohexadiene-cis,cis-1,2-diol-1-carboxylate + Nicotinamide adenine dinucleotide <=> 4-Fluorocatechol + Carbon dioxide + Nicotinamide adenine dinucleotide - reduced  (cytosol)
   Genes: WP_000347651.1